One subsystem of 1496.6007.PATRIC.KEGGprot.bhi (csbl/cdifficile_diet_interactions), a genome-scale metabolic model of an organism or community that the file does not name: 3 reactions and 6 genes.
The model file names no subsystems; reactions are grouped by the subsystem or pathway that their identifiers have in BiGG, VMH, KEGG or MetaCyc, so a group may be only a fragment of its pathway.
Identifiers like cth:Cthe_2697 are KEGG genes, often of other species, which seem to stand in for this genome's matching genes.

1. ALAR, EC 5.1.1.1
   L-Alanine ⇌ D-Alanine  (cytosol)
   Genes: cth:Cthe_2697 or cdf:CD630_34630

2. ALAALAr, EC 6.3.2.4
   2 D-Alanine + ATP → ADP + Phosphate + H+ + Ala-Ala  (cytosol)
   Genes: cdf:CD630_14080 or mmn:midi_01206

3. D-Alanine:poly(ribitol phosphate) ligase (AMP-forming), EC 6.1.1.13
   (Ribitol phosphate)n + ATP + D-Alanine ⇌ O-D-Alanyl-poly(ribitol phosphate) + PPi + AMP + H+  (cytosol)
   Genes: cdc:CD196_2695 or cdf:CD630_28530

Subsystem: D-Alanine metabolism